# Cardiolipin Biosynthesis CL(18:1(9Z)/22:5(4Z,7Z,10Z,13Z,16Z)/14:0/14:0) (SMP0654845)

Organism: Rattus norvegicus
Category: Metabolite Pathway / Metabolic
Propagated by homology from SMP0215911

## Description
Cardiolipin (CL) is an important component of the inner mitochondrial membrane where it constitutes about 20% of the total lipid composition. It is essential for the optimal function of numerous enzymes that are involved in mitochondrial energy metabolism (Wikipedia). Cardiolipin biosynthesis occurs mainly in the mitochondria, but there also exists an alternative synthesis route for CDP-diacylglycerol that takes place in the endoplasmic reticulum. This second route may supplement this pathway. All membrane-localized enzymes are coloured dark green in the image. First, dihydroxyacetone phosphate (or glycerone phosphate) from glycolysis is used by the cytosolic enzyme glycerol-3-phosphate dehydrogenase [NAD(+)] to synthesize sn-glycerol 3-phosphate. Second, the mitochondrial outer membrane enzyme glycerol-3-phosphate acyltransferase esterifies an acyl-group to the sn-1 position of sn-glycerol 3-phosphate to form 1-acyl-sn-glycerol 3-phosphate (lysophosphatidic acid or LPA). Third, the enzyme 1-acyl-sn-glycerol-3-phosphate acyltransferase converts LPA into phosphatidic acid (PA or 1,2-diacyl-sn-glycerol 3-phosphate) by esterifying an acyl-group to the sn-2 position of the glycerol backbone. PA is then transferred to the inner mitochondrial membrane to continue cardiolipin synthesis. Fourth, magnesium-dependent phosphatidate cytidylyltransferase catalyzes the conversion of PA into CDP-diacylglycerol. Fifth, CDP-diacylglycerol--glycerol-3-phosphate 3-phosphatidyltransferase synthesizes phosphatidylglycerophosphate (PGP). Sixth, phosphatidylglycerophosphatase and protein-tyrosine phosphatase dephosphorylates PGP to form phosphatidylglycerol (PG). Last, cardiolipin synthase catalyzes the synthesis of cardiolipin by transferring a phosphatidyl group from a second CDP-diacylglycerol to PG. It requires a divalent metal cation cofactor.

## References
PMID 15057822, PMID 22673903, PMID 15489334, PMID 15632090